AGORA2 Escherichia coli KTE107: Fatty acid synthesis
Organism: Escherichia coli KTE107
133 reactions and 13 genes.

1. 10-methyl-trans-undec-2-enoyl-ACPNAD+ oxidoreductase (A-specific) (EAR10M11x), EC 1.3.1.9
   10-methyl-trans-undec-2-enoyl-ACP + proton + Nicotinamide adenine dinucleotide - reduced => 10-methyl-undecanoyl-ACP + Nicotinamide adenine dinucleotide  (cytosol)
   Genes: A1WS_RS14955

2. 10-methyl-undecanoyl-ACPmalonyl-[acyl-carrier-protein] C-acyltransferase (decarboxylating) (3OAS10M11), EC 2.3.1.41
   10-methyl-undecanoyl-ACP + proton + Malonyl-[acyl-carrier protein] => 12-methyl-3-oxo-tridecanoyl-ACP + acyl carrier protein + Carbon dioxide  (cytosol)
   Genes: A1WS_RS16095 and A1WS_RS16075

3. 12-methyl-3-oxo-tridecanoyl-ACPNADP+ oxidoreductase (3OAR12M13), EC 1.1.1.100
   12-methyl-3-oxo-tridecanoyl-ACP + proton + Nicotinamide adenine dinucleotide phosphate - reduced <=> 12-methyl-3-hydroxy-tridecanoyl-ACP + Nicotinamide adenine dinucleotide phosphate  (cytosol)
   Genes: A1WS_RS16085 or A1WS_RS22805

4. Fatty-acyl-ACP synthase (n-C14:0ACP), reversed (FAS140ACPrev)
   acyl carrier protein + Carbon dioxide + Water + Myristoyl-ACP (n-C14:0ACP) + 2 Nicotinamide adenine dinucleotide phosphate => Dodecanoyl-ACP (n-C12:0ACP) + 3 proton + Malonyl-[acyl-carrier protein] + 2 Nicotinamide adenine dinucleotide phosphate - reduced  (cytosol)

5. 3-oxoacyl-[acyl-carrier-protein] synthase (n-C14:0) (3OAS140), EC 2.3.1.41
   Dodecanoyl-ACP (n-C12:0ACP) + proton + Malonyl-[acyl-carrier protein] => 3-Oxotetradecanoyl-[acyl-carrier protein] + acyl carrier protein + Carbon dioxide  (cytosol)
   Genes: (A1WS_RS16095 and A1WS_RS16075) or A1WS_RS09890

6. 3-oxoacyl-[acyl-carrier-protein] reductase (n-C14:0) (3OAR140), EC 1.1.1.100
   3-Oxotetradecanoyl-[acyl-carrier protein] + proton + Nicotinamide adenine dinucleotide phosphate - reduced <=> (R)-3-Hydroxytetradecanoyl-[acyl-carrier protein] + Nicotinamide adenine dinucleotide phosphate  (cytosol)
   Genes: A1WS_RS16085 or A1WS_RS22805

7. 3-hydroxyacyl-[acyl-carrier-protein] dehydratase (n-C14:0) (3HAD140), EC 4.2.1.59
   (R)-3-Hydroxytetradecanoyl-[acyl-carrier protein] => Water + trans-Tetradec-2-enoyl-[acyl-carrier protein]  (cytosol)

8. enoyl-[acyl-carrier-protein] reductase (NADH) (n-C14:0) (EAR140x), EC 1.3.1.9
   proton + Nicotinamide adenine dinucleotide - reduced + trans-Tetradec-2-enoyl-[acyl-carrier protein] => Myristoyl-ACP (n-C14:0ACP) + Nicotinamide adenine dinucleotide  (cytosol)
   Genes: A1WS_RS14955

9. 3-oxoacyl-[acyl-carrier-protein] synthase (n-C16:0) (3OAS160), EC 2.3.1.41
   proton + Malonyl-[acyl-carrier protein] + Myristoyl-ACP (n-C14:0ACP) => 3-Oxohexadecanoyl-[acyl-carrier protein] + acyl carrier protein + Carbon dioxide  (cytosol)
   Genes: (A1WS_RS16095 and A1WS_RS16075) or A1WS_RS09890

10. 3-oxoacyl-[acyl-carrier-protein] reductase (n-C16:0) (3OAR160), EC 1.1.1.100
   3-Oxohexadecanoyl-[acyl-carrier protein] + proton + Nicotinamide adenine dinucleotide phosphate - reduced <=> R-3-hydroxypalmitoyl-[acyl-carrier protein] + Nicotinamide adenine dinucleotide phosphate  (cytosol)
   Genes: A1WS_RS22805 or A1WS_RS16085

11. 3-hydroxyacyl-[acyl-carrier-protein] dehydratase (n-C16:0) (3HAD160), EC 4.2.1.59
   R-3-hydroxypalmitoyl-[acyl-carrier protein] => Water + trans-Hexadec-2-enoyl-[acyl-carrier protein]  (cytosol)

12. enoyl-[acyl-carrier-protein] reductase (NADH) (n-C16:0) (EAR160x), EC 1.3.1.9
   proton + Nicotinamide adenine dinucleotide - reduced + trans-Hexadec-2-enoyl-[acyl-carrier protein] => Nicotinamide adenine dinucleotide + Palmitoyl-ACP (n-C16:0ACP)  (cytosol)
   Genes: A1WS_RS14955

13. 3-oxoacyl-[acyl-carrier-protein] synthase (n-C18:0) (3OAS180), EC 2.3.1.41
   proton + Malonyl-[acyl-carrier protein] + Palmitoyl-ACP (n-C16:0ACP) => 3-Oxooctadecanoyl-[acyl-carrier protein] + acyl carrier protein + Carbon dioxide  (cytosol)
   Genes: A1WS_RS16075 and A1WS_RS16095

14. 3-oxoacyl-[acyl-carrier-protein] reductase (n-C18:0) (3OAR180), EC 1.1.1.100
   3-Oxooctadecanoyl-[acyl-carrier protein] + proton + Nicotinamide adenine dinucleotide phosphate - reduced <=> (R)-3-Hydroxyoctadecanoyl-[acyl-carrier protein] + Nicotinamide adenine dinucleotide phosphate  (cytosol)
   Genes: A1WS_RS16085 or A1WS_RS22805

15. 3-hydroxyacyl-[acyl-carrier-protein] dehydratase (n-C18:0) (3HAD180), EC 4.2.1.59
   (R)-3-Hydroxyoctadecanoyl-[acyl-carrier protein] => Water + trans-octadec-2-enoyl-[acyl-carrier protein]  (cytosol)

16. enoyl-[acyl-carrier-protein] reductase (NADH) (n-C18:0) (EAR180x), EC 1.3.1.9
   proton + Nicotinamide adenine dinucleotide - reduced + trans-octadec-2-enoyl-[acyl-carrier protein] => Nicotinamide adenine dinucleotide + Octadecanoyl-ACP (n-C18:0ACP)  (cytosol)
   Genes: A1WS_RS14955

17. 3-oxoacyl-[acyl-carrier-protein] synthase (n-C10:0) (3OAS100), EC 2.3.1.41
   proton + Malonyl-[acyl-carrier protein] + Octanoyl-ACP (n-C8:0ACP) => 3-Oxodecanoyl-[acyl-carrier protein] + acyl carrier protein + Carbon dioxide  (cytosol)
   Genes: (A1WS_RS16095 and A1WS_RS16075) or A1WS_RS09890

18. 3-oxoacyl-[acyl-carrier-protein] reductase (n-C10:0) (3OAR100), EC 1.1.1.100
   3-Oxodecanoyl-[acyl-carrier protein] + proton + Nicotinamide adenine dinucleotide phosphate - reduced <=> (R)-3-Hydroxydecanoyl-[acyl-carrier protein] + Nicotinamide adenine dinucleotide phosphate  (cytosol)
   Genes: A1WS_RS16085 or A1WS_RS22805

19. 3-hydroxyacyl-[acyl-carrier-protein] dehydratase (n-C10:0) (3HAD100), EC 4.2.1.59
   (R)-3-Hydroxydecanoyl-[acyl-carrier protein] => Water + trans-Dec-2-enoyl-[acyl-carrier protein]  (cytosol)

20. enoyl-[acyl-carrier-protein] reductase (NADH) (n-C10:0) (EAR100x), EC 1.3.1.9
   proton + Nicotinamide adenine dinucleotide - reduced + trans-Dec-2-enoyl-[acyl-carrier protein] => Decanoyl-ACP (n-C10:0ACP) + Nicotinamide adenine dinucleotide  (cytosol)
   Genes: A1WS_RS14955

21. 3-oxoacyl-[acyl-carrier-protein] synthase (n-C12:0) (3OAS120), EC 2.3.1.41
   Decanoyl-ACP (n-C10:0ACP) + proton + Malonyl-[acyl-carrier protein] => 3-Oxododecanoyl-[acyl-carrier protein] + acyl carrier protein + Carbon dioxide  (cytosol)
   Genes: (A1WS_RS16095 and A1WS_RS16075) or A1WS_RS09890

22. 3-oxoacyl-[acyl-carrier-protein] reductase (n-C12:0) (3OAR120), EC 1.1.1.100
   3-Oxododecanoyl-[acyl-carrier protein] + proton + Nicotinamide adenine dinucleotide phosphate - reduced <=> (R)-3-Hydroxydodecanoyl-[acyl-carrier protein] + Nicotinamide adenine dinucleotide phosphate  (cytosol)
   Genes: A1WS_RS22805 or A1WS_RS16085

23. 3-hydroxyacyl-[acyl-carrier-protein] dehydratase (n-C12:0) (3HAD120), EC 4.2.1.59
   (R)-3-Hydroxydodecanoyl-[acyl-carrier protein] => Water + trans-Dodec-2-enoyl-[acyl-carrier protein]  (cytosol)

24. enoyl-[acyl-carrier-protein] reductase (NADH) (n-C12:0) (EAR120x), EC 1.3.1.9
   proton + Nicotinamide adenine dinucleotide - reduced + trans-Dodec-2-enoyl-[acyl-carrier protein] => Dodecanoyl-ACP (n-C12:0ACP) + Nicotinamide adenine dinucleotide  (cytosol)
   Genes: A1WS_RS14955

25. 10-methyl-dodecanoyl-ACPmalonyl-[acyl-carrier-protein] C-acyltransferase (decarboxylating) (3OAS10M12), EC 2.3.1.41
   10-methyl-dodecanoyl-ACP + proton + Malonyl-[acyl-carrier protein] => 12-methyl-3-oxo-tetra-decanoyl-ACP + acyl carrier protein + Carbon dioxide  (cytosol)
   Genes: A1WS_RS16095 and A1WS_RS16075

26. 12-methyl-3-oxo-tetra-decanoyl-ACPNADP+ oxidoreductase (3OAR12M14), EC 1.1.1.100
   12-methyl-3-oxo-tetra-decanoyl-ACP + proton + Nicotinamide adenine dinucleotide phosphate - reduced <=> 12-methyl-3-hydroxy-tetra-decanoyl-ACP + Nicotinamide adenine dinucleotide phosphate  (cytosol)
   Genes: A1WS_RS16085 or A1WS_RS22805

27. 12-methyl-3-hydroxy-tetra-decanoyl-ACP hydro-lyase (3HAD12M14), EC 4.2.1.59
   12-methyl-3-hydroxy-tetra-decanoyl-ACP => 12-methyl-trans-tetra-dec-2-enoyl-ACP + Water  (cytosol)

28. 12-methyl-trans-tetra-dec-2-enoyl-ACPNAD+ oxidoreductase (A-specific) (EAR12M14x), EC 1.3.1.9
   12-methyl-trans-tetra-dec-2-enoyl-ACP + proton + Nicotinamide adenine dinucleotide - reduced => 12-methyl-tetra-decanoyl-ACP + Nicotinamide adenine dinucleotide  (cytosol)
   Genes: A1WS_RS14955

29. 12-methyl-tetra-decanoyl-ACPmalonyl-[acyl-carrier-protein] C-acyltransferase (decarboxylating) (3OAS12M14), EC 2.3.1.41
   12-methyl-tetra-decanoyl-ACP + proton + Malonyl-[acyl-carrier protein] => 14-methyl-3-oxo-hexa-decanoyl-ACP + acyl carrier protein + Carbon dioxide  (cytosol)
   Genes: A1WS_RS16095 and A1WS_RS16075

30. 14-methyl-3-oxo-hexa-decanoyl-ACPNADP+ oxidoreductase (3OAR14M16), EC 1.1.1.100
   14-methyl-3-oxo-hexa-decanoyl-ACP + proton + Nicotinamide adenine dinucleotide phosphate - reduced <=> 14-methyl-3-hydroxy-hexa-decanoyl-ACP + Nicotinamide adenine dinucleotide phosphate  (cytosol)
   Genes: A1WS_RS22805 or A1WS_RS16085

31. 14-methyl-3-hydroxy-hexa-decanoyl-ACP hydro-lyase (3HAD14M16), EC 4.2.1.59
   14-methyl-3-hydroxy-hexa-decanoyl-ACP => 14-methyl-trans-hexa-dec-2-enoyl-ACP + Water  (cytosol)

32. 14-methyl-trans-hexa-dec-2-enoyl-ACPNAD+ oxidoreductase (A-specific) (EAR14M16x), EC 1.3.1.9
   14-methyl-trans-hexa-dec-2-enoyl-ACP + proton + Nicotinamide adenine dinucleotide - reduced => 14-methyl-hexa-decanoyl-ACP + Nicotinamide adenine dinucleotide  (cytosol)
   Genes: A1WS_RS14955

33. 11-methyl-dodecanoyl-ACPmalonyl-[acyl-carrier-protein] C-acyltransferase (decarboxylating) (3OAS11M12), EC 2.3.1.41
   11-methyl-dodecanoyl-ACP + proton + Malonyl-[acyl-carrier protein] => 13-methyl-3-oxo-tetra-decanoyl-ACP + acyl carrier protein + Carbon dioxide  (cytosol)
   Genes: A1WS_RS16095 and A1WS_RS16075

34. 13-methyl-3-oxo-tetra-decanoyl-ACPNADP+ oxidoreductase (3OAR13M14), EC 1.1.1.100
   13-methyl-3-oxo-tetra-decanoyl-ACP + proton + Nicotinamide adenine dinucleotide phosphate - reduced <=> 13-methyl-3-hydroxy-tetra-decanoyl-ACP + Nicotinamide adenine dinucleotide phosphate  (cytosol)
   Genes: A1WS_RS22805 or A1WS_RS16085

35. 13-methyl-3-hydroxy-tetra-decanoyl-ACP hydro-lyase (3HAD13M14), EC 4.2.1.59
   13-methyl-3-hydroxy-tetra-decanoyl-ACP => 13-methyl-trans-tetra-dec-2-enoyl-ACP + Water  (cytosol)

36. 13-methyl-trans-tetra-dec-2-enoyl-ACPNAD+ oxidoreductase (A-specific) (EAR13M14x), EC 1.3.1.9
   13-methyl-trans-tetra-dec-2-enoyl-ACP + proton + Nicotinamide adenine dinucleotide - reduced => 13-methyl-tetra-decanoyl-ACP + Nicotinamide adenine dinucleotide  (cytosol)
   Genes: A1WS_RS14955

37. 13-methyl-tetra-decanoyl-ACPmalonyl-[acyl-carrier-protein] C-acyltransferase (decarboxylating) (3OAS13M14), EC 2.3.1.41
   13-methyl-tetra-decanoyl-ACP + proton + Malonyl-[acyl-carrier protein] => 15-methyl-3-oxo-hexa-decanoyl-ACP + acyl carrier protein + Carbon dioxide  (cytosol)
   Genes: A1WS_RS16095 and A1WS_RS16075

38. 15-methyl-3-oxo-hexa-decanoyl-ACPNADP+ oxidoreductase (3OAR15M16), EC 1.1.1.100
   15-methyl-3-oxo-hexa-decanoyl-ACP + proton + Nicotinamide adenine dinucleotide phosphate - reduced <=> 15-methyl-3-hydroxy-hexa-decanoyl-ACP + Nicotinamide adenine dinucleotide phosphate  (cytosol)
   Genes: A1WS_RS16085 or A1WS_RS22805

39. 15-methyl-3-hydroxy-hexa-decanoyl-ACP hydro-lyase (3HAD15M16), EC 4.2.1.59
   15-methyl-3-hydroxy-hexa-decanoyl-ACP => 15-methyl-trans-hexa-dec-2-enoyl-ACP + Water  (cytosol)

40. 15-methyl-trans-hexa-dec-2-enoyl-ACPNAD+ oxidoreductase (A-specific) (EAR15M16x), EC 1.3.1.9
   15-methyl-trans-hexa-dec-2-enoyl-ACP + proton + Nicotinamide adenine dinucleotide - reduced => 15-methyl-hexa-decanoyl-ACP + Nicotinamide adenine dinucleotide  (cytosol)
   Genes: A1WS_RS14955

41. 12-methyl-tridecanoyl-ACPmalonyl-[acyl-carrier-protein] C-acyltransferase (decarboxylating) (3OAS12M13), EC 2.3.1.41
   12-methyl-tridecanoyl-ACP + proton + Malonyl-[acyl-carrier protein] => 14-methyl-3-oxo-pentadecanoyl-ACP + acyl carrier protein + Carbon dioxide  (cytosol)
   Genes: A1WS_RS16095 and A1WS_RS16075

42. 14-methyl-3-oxo-pentadecanoyl-ACPNADP+ oxidoreductase (3OAR14M15), EC 1.1.1.100
   14-methyl-3-oxo-pentadecanoyl-ACP + proton + Nicotinamide adenine dinucleotide phosphate - reduced <=> 14-methyl-3-hydroxy-pentadecanoyl-ACP + Nicotinamide adenine dinucleotide phosphate  (cytosol)
   Genes: A1WS_RS16085 or A1WS_RS22805

43. 2-methylpropionyl-ACPmalonyl-[acyl-carrier-protein] C-acyltransferase (decarboxylating) (3OAS2M3), EC 2.3.1.41
   2-methylpropionyl-ACP,isobutyryl-ACP + proton + Malonyl-[acyl-carrier protein] => 4-methyl-3-oxo-pentanoyl-ACP + acyl carrier protein + Carbon dioxide  (cytosol)
   Genes: A1WS_RS16075 and A1WS_RS16095

44. 4-methyl-3-oxo-pentanoyl-ACPNADP+ oxidoreductase (3OAR4M5), EC 1.1.1.100
   4-methyl-3-oxo-pentanoyl-ACP + proton + Nicotinamide adenine dinucleotide phosphate - reduced <=> 4-methyl-3-hydroxy-pentanoyl-ACP + Nicotinamide adenine dinucleotide phosphate  (cytosol)
   Genes: A1WS_RS22805 or A1WS_RS16085

45. 3-methylbutanoyl-ACPmalonyl-[acyl-carrier-protein] C-acyltransferase (decarboxylating) (3OAS3M4), EC 2.3.1.41
   3-methylbutanoyl-ACP,isovaleryl-ACP + proton + Malonyl-[acyl-carrier protein] => 5-methyl-3-oxo-hexanoyl-ACP + acyl carrier protein + Carbon dioxide  (cytosol)
   Genes: A1WS_RS16075 and A1WS_RS16095

46. 5-methyl-3-oxo-hexanoyl-ACPNADP+ oxidoreductase (3OAR5M6), EC 1.1.1.100
   5-methyl-3-oxo-hexanoyl-ACP + proton + Nicotinamide adenine dinucleotide phosphate - reduced <=> 5-methyl-3-hydroxy-hexanoyl-ACP + Nicotinamide adenine dinucleotide phosphate  (cytosol)
   Genes: A1WS_RS22805 or A1WS_RS16085

47. 5-methyl-3-hydroxy-hexanoyl-ACP hydro-lyase (3HAD5M6), EC 4.2.1.59
   5-methyl-3-hydroxy-hexanoyl-ACP => 5-methyl-trans-hex-2-enoyl-ACP + Water  (cytosol)

48. 5-methyl-trans-hex-2-enoyl-ACPNAD+ oxidoreductase (A-specific) (EAR5M6x), EC 1.3.1.9
   5-methyl-trans-hex-2-enoyl-ACP + proton + Nicotinamide adenine dinucleotide - reduced => 5-methyl-hexanoyl-ACP + Nicotinamide adenine dinucleotide  (cytosol)
   Genes: A1WS_RS14955

49. 5-methyl-hexanoyl-ACPmalonyl-[acyl-carrier-protein] C-acyltransferase (decarboxylating) (3OAS5M6), EC 2.3.1.41
   5-methyl-hexanoyl-ACP + proton + Malonyl-[acyl-carrier protein] => 7-methyl-3-oxo-octanoyl-ACP + acyl carrier protein + Carbon dioxide  (cytosol)
   Genes: A1WS_RS16095 and A1WS_RS16075

50. 7-methyl-3-oxo-octanoyl-ACPNADP+ oxidoreductase (3OAR7M8), EC 1.1.1.100
   7-methyl-3-oxo-octanoyl-ACP + proton + Nicotinamide adenine dinucleotide phosphate - reduced <=> 7-methyl-3-hydroxy-octanoyl-ACP + Nicotinamide adenine dinucleotide phosphate  (cytosol)
   Genes: A1WS_RS16085 or A1WS_RS22805

51. 7-methyl-3-hydroxy-octanoyl-ACP hydro-lyase (3HAD7M8), EC 4.2.1.59
   7-methyl-3-hydroxy-octanoyl-ACP => 7-methyl-trans-oct-2-enoyl-ACP + Water  (cytosol)

52. 7-methyl-trans-oct-2-enoyl-ACPNAD+ oxidoreductase (A-specific) (EAR7M8x), EC 1.3.1.9
   7-methyl-trans-oct-2-enoyl-ACP + proton + Nicotinamide adenine dinucleotide - reduced => 7-methyl-octanoyl-ACP + Nicotinamide adenine dinucleotide  (cytosol)
   Genes: A1WS_RS14955

53. 7-methyl-octanoyl-ACPmalonyl-[acyl-carrier-protein] C-acyltransferase (decarboxylating) (3OAS7M8), EC 2.3.1.41
   7-methyl-octanoyl-ACP + proton + Malonyl-[acyl-carrier protein] => 9-methyl-3-oxo-decanoyl-ACP + acyl carrier protein + Carbon dioxide  (cytosol)
   Genes: A1WS_RS16095 and A1WS_RS16075

54. 9-methyl-3-oxo-decanoyl-ACPNADP+ oxidoreductase (3OAR9M10), EC 1.1.1.100
   9-methyl-3-oxo-decanoyl-ACP + proton + Nicotinamide adenine dinucleotide phosphate - reduced <=> 9-methyl-3-hydroxy-decanoyl-ACP + Nicotinamide adenine dinucleotide phosphate  (cytosol)
   Genes: A1WS_RS22805 or A1WS_RS16085

55. 9-methyl-3-hydroxy-decanoyl-ACP hydro-lyase (3HAD9M10), EC 4.2.1.59
   9-methyl-3-hydroxy-decanoyl-ACP => 9-methyl-trans-dec-2-enoyl-ACP + Water  (cytosol)

56. 9-methyl-trans-dec-2-enoyl-ACPNAD+ oxidoreductase (A-specific) (EAR9M10x), EC 1.3.1.9
   9-methyl-trans-dec-2-enoyl-ACP + proton + Nicotinamide adenine dinucleotide - reduced => 9-methyl-decanoyl-ACP + Nicotinamide adenine dinucleotide  (cytosol)
   Genes: A1WS_RS14955

57. 9-methyl-decanoyl-ACPmalonyl-[acyl-carrier-protein] C-acyltransferase (decarboxylating) (3OAS9M10), EC 2.3.1.41
   9-methyl-decanoyl-ACP + proton + Malonyl-[acyl-carrier protein] => 11-methyl-3-oxo-dodecanoyl-ACP + acyl carrier protein + Carbon dioxide  (cytosol)
   Genes: A1WS_RS16075 and A1WS_RS16095

58. 11-methyl-3-oxo-dodecanoyl-ACPNADP+ oxidoreductase (3OAR11M12), EC 1.1.1.100
   11-methyl-3-oxo-dodecanoyl-ACP + proton + Nicotinamide adenine dinucleotide phosphate - reduced <=> 11-methyl-3-hydroxy-dodecanoyl-ACP + Nicotinamide adenine dinucleotide phosphate  (cytosol)
   Genes: A1WS_RS16085 or A1WS_RS22805

59. 11-methyl-3-hydroxy-dodecanoyl-ACP hydro-lyase (3HAD11M12), EC 4.2.1.59
   11-methyl-3-hydroxy-dodecanoyl-ACP => 11-methyl-trans-dodec-2-enoyl-ACP + Water  (cytosol)

60. 11-methyl-trans-dodec-2-enoyl-ACPNAD+ oxidoreductase (A-specific) (EAR11M12x), EC 1.3.1.9
   11-methyl-trans-dodec-2-enoyl-ACP + proton + Nicotinamide adenine dinucleotide - reduced => 11-methyl-dodecanoyl-ACP + Nicotinamide adenine dinucleotide  (cytosol)
   Genes: A1WS_RS14955

61. 4-methyl-3-oxo-hexanoyl-ACPmalonyl-[acyl-carrier-protein] C-acyltransferase (decarboxylating) (3OAS4M3O6), EC 2.3.1.41
   2-methylbutanoyl-ACP,2-methylbutyryl-ACP + proton + Malonyl-[acyl-carrier protein] => 4-methyl-3-oxo-hexanoyl-ACP + acyl carrier protein + Carbon dioxide  (cytosol)
   Genes: A1WS_RS16075 and A1WS_RS16095

62. 4-methyl-3-oxo-hexanoyl-ACPNADP+ oxidoreductase (3OAR4M6), EC 1.1.1.100
   4-methyl-3-oxo-hexanoyl-ACP + proton + Nicotinamide adenine dinucleotide phosphate - reduced <=> 4-methyl-3-hydroxy-hexanoyl-ACP + Nicotinamide adenine dinucleotide phosphate  (cytosol)
   Genes: A1WS_RS16085 or A1WS_RS22805

63. 4-methyl-3-hydroxy-hexanoyl-ACP hydro-lyase (3HAD4M6), EC 4.2.1.59
   4-methyl-3-hydroxy-hexanoyl-ACP => 4-methyl-trans-hex-2-enoyl-ACP + Water  (cytosol)

64. 4-methyl-trans-hex-2-enoyl-ACPNAD+ oxidoreductase (A-specific) (EAR4M6x), EC 1.3.1.9
   4-methyl-trans-hex-2-enoyl-ACP + proton + Nicotinamide adenine dinucleotide - reduced => 4-methyl-hexanoyl-ACP + Nicotinamide adenine dinucleotide  (cytosol)
   Genes: A1WS_RS14955

65. 4-methyl-hexanoyl-ACPmalonyl-[acyl-carrier-protein] C-acyltransferase (decarboxylating) (3OAS4M6), EC 2.3.1.41
   4-methyl-hexanoyl-ACP + proton + Malonyl-[acyl-carrier protein] => 6-methyl-3-oxo-octanoyl-ACP + acyl carrier protein + Carbon dioxide  (cytosol)
   Genes: A1WS_RS16075 and A1WS_RS16095

66. 6-methyl-3-oxo-octanoyl-ACPNADP+ oxidoreductase (3OAR6M8), EC 1.1.1.100
   6-methyl-3-oxo-octanoyl-ACP + proton + Nicotinamide adenine dinucleotide phosphate - reduced <=> 6-methyl-3-hydroxy-octanoyl-ACP + Nicotinamide adenine dinucleotide phosphate  (cytosol)
   Genes: A1WS_RS22805 or A1WS_RS16085

67. 6-methyl-3-hydroxy-octanoyl-ACP hydro-lyase (3HAD6M8), EC 4.2.1.59
   6-methyl-3-hydroxy-octanoyl-ACP => 6-methyl-trans-oct-2-enoyl-ACP + Water  (cytosol)

68. 6-methyl-trans-oct-2-enoyl-ACPNAD+ oxidoreductase (A-specific) (EAR6M8x), EC 1.3.1.9
   6-methyl-trans-oct-2-enoyl-ACP + proton + Nicotinamide adenine dinucleotide - reduced => 6-methyl-octanoyl-ACP + Nicotinamide adenine dinucleotide  (cytosol)
   Genes: A1WS_RS14955

69. 6-methyl-octanoyl-ACPmalonyl-[acyl-carrier-protein] C-acyltransferase (decarboxylating) (3OAS6M8), EC 2.3.1.41
   6-methyl-octanoyl-ACP + proton + Malonyl-[acyl-carrier protein] => 8-methyl-3-oxo-decanoyl-ACP + acyl carrier protein + Carbon dioxide  (cytosol)
   Genes: A1WS_RS16075 and A1WS_RS16095

70. 8-methyl-3-oxo-decanoyl-ACPNADP+ oxidoreductase (3OAR8M10), EC 1.1.1.100
   8-methyl-3-oxo-decanoyl-ACP + proton + Nicotinamide adenine dinucleotide phosphate - reduced <=> 8-methyl-3-hydroxy-decanoyl-ACP + Nicotinamide adenine dinucleotide phosphate  (cytosol)
   Genes: A1WS_RS22805 or A1WS_RS16085

71. 8-methyl-3-hydroxy-decanoyl-ACP hydro-lyase (3HAD8M10), EC 4.2.1.59
   8-methyl-3-hydroxy-decanoyl-ACP => 8-methyl-trans-dec-2-enoyl-ACP + Water  (cytosol)

72. 8-methyl-trans-dec-2-enoyl-ACPNAD+ oxidoreductase (A-specific) (EAR8M10x), EC 1.3.1.9
   8-methyl-trans-dec-2-enoyl-ACP + proton + Nicotinamide adenine dinucleotide - reduced => 8-methyl-decanoyl-ACP + Nicotinamide adenine dinucleotide  (cytosol)
   Genes: A1WS_RS14955

73. 8-methyl-decanoyl-ACPmalonyl-[acyl-carrier-protein] C-acyltransferase (decarboxylating) (3OAS8M10), EC 2.3.1.41
   8-methyl-decanoyl-ACP + proton + Malonyl-[acyl-carrier protein] => 10-methyl-3-oxo-dodecanoyl-ACP + acyl carrier protein + Carbon dioxide  (cytosol)
   Genes: A1WS_RS16075 and A1WS_RS16095

74. 10-methyl-3-oxo-dodecanoyl-ACPNADP+ oxidoreductase (3OAR10M12), EC 1.1.1.100
   10-methyl-3-oxo-dodecanoyl-ACP + proton + Nicotinamide adenine dinucleotide phosphate - reduced <=> 10-methyl-3-hydroxy-dodecanoyl-ACP + Nicotinamide adenine dinucleotide phosphate  (cytosol)
   Genes: A1WS_RS16085 or A1WS_RS22805

75. 10-methyl-3-hydroxy-dodecanoyl-ACP hydro-lyase (3HAD10M12), EC 4.2.1.59
   10-methyl-3-hydroxy-dodecanoyl-ACP => 10-methyl-trans-dodec-2-enoyl-ACP + Water  (cytosol)

76. 10-methyl-trans-dodec-2-enoyl-ACPNAD+ oxidoreductase (A-specific) (EAR10M12x), EC 1.3.1.9
   10-methyl-trans-dodec-2-enoyl-ACP + proton + Nicotinamide adenine dinucleotide - reduced => 10-methyl-dodecanoyl-ACP + Nicotinamide adenine dinucleotide  (cytosol)
   Genes: A1WS_RS14955

77. 4-methyl-pentanoyl-ACPmalonyl-[acyl-carrier-protein] C-acyltransferase (decarboxylating) (3OAS4M5), EC 2.3.1.41
   4-methyl-pentanoyl-ACP + proton + Malonyl-[acyl-carrier protein] => 6-methyl-3-oxo-heptanoyl-ACP + acyl carrier protein + Carbon dioxide  (cytosol)
   Genes: A1WS_RS16075 and A1WS_RS16095

78. 6-methyl-3-oxo-heptanoyl-ACPNADP+ oxidoreductase (3OAR6M7), EC 1.1.1.100
   6-methyl-3-oxo-heptanoyl-ACP + proton + Nicotinamide adenine dinucleotide phosphate - reduced <=> 6-methyl-3-hydroxy-heptanoyl-ACP + Nicotinamide adenine dinucleotide phosphate  (cytosol)
   Genes: A1WS_RS16085 or A1WS_RS22805

79. 3-oxoacyl-[acyl-carrier-protein] synthase (n-C6:0) (3OAS60), EC 2.3.1.41
   Butyryl-ACP (n-C4:0ACP) + proton + Malonyl-[acyl-carrier protein] => 3-Oxohexanoyl-[acyl-carrier protein] + acyl carrier protein + Carbon dioxide  (cytosol)
   Genes: (A1WS_RS16075 and A1WS_RS16095) or A1WS_RS09890

80. 3-oxoacyl-[acyl-carrier-protein] reductase (n-C6:0) (3OAR60), EC 1.1.1.100
   3-Oxohexanoyl-[acyl-carrier protein] + proton + Nicotinamide adenine dinucleotide phosphate - reduced <=> (R)-3-Hydroxyhexanoyl-[acyl-carrier protein] + Nicotinamide adenine dinucleotide phosphate  (cytosol)
   Genes: A1WS_RS22805 or A1WS_RS16085

81. 3-hydroxyacyl-[acyl-carrier-protein] dehydratase (n-C6:0) (3HAD60), EC 4.2.1.59
   (R)-3-Hydroxyhexanoyl-[acyl-carrier protein] => Water + trans-Hex-2-enoyl-[acyl-carrier protein]  (cytosol)

82. enoyl-[acyl-carrier-protein] reductase (NADH) (n-C6:0) (EAR60x), EC 1.3.1.9
   proton + Nicotinamide adenine dinucleotide - reduced + trans-Hex-2-enoyl-[acyl-carrier protein] => Hexanoyl-ACP (n-C6:0ACP) + Nicotinamide adenine dinucleotide  (cytosol)
   Genes: A1WS_RS14955

83. 3-oxoacyl-[acyl-carrier-protein] synthase (n-C8:0) (3OAS80), EC 2.3.1.41
   proton + Hexanoyl-ACP (n-C6:0ACP) + Malonyl-[acyl-carrier protein] => 3-Oxooctanoyl-[acyl-carrier protein] + acyl carrier protein + Carbon dioxide  (cytosol)
   Genes: (A1WS_RS16075 and A1WS_RS16095) or A1WS_RS09890

84. 3-oxoacyl-[acyl-carrier-protein] reductase (n-C8:0) (3OAR80), EC 1.1.1.100
   3-Oxooctanoyl-[acyl-carrier protein] + proton + Nicotinamide adenine dinucleotide phosphate - reduced <=> (R)-3-Hydroxyoctanoyl-[acyl-carrier protein] + Nicotinamide adenine dinucleotide phosphate  (cytosol)
   Genes: A1WS_RS16085 or A1WS_RS22805

85. 3-hydroxyacyl-[acyl-carrier-protein] dehydratase (n-C8:0) (3HAD80), EC 4.2.1.59
   (R)-3-Hydroxyoctanoyl-[acyl-carrier protein] => Water + trans-Oct-2-enoyl-[acyl-carrier protein]  (cytosol)

86. enoyl-[acyl-carrier-protein] reductase (NADH) (n-C8:0) (EAR80x), EC 1.3.1.9
   proton + Nicotinamide adenine dinucleotide - reduced + trans-Oct-2-enoyl-[acyl-carrier protein] => Nicotinamide adenine dinucleotide + Octanoyl-ACP (n-C8:0ACP)  (cytosol)
   Genes: A1WS_RS14955

87. 6-methyl-heptanoyl-ACPmalonyl-[acyl-carrier-protein] C-acyltransferase (decarboxylating) (3OAS6M7), EC 2.3.1.41
   6-methyl-heptanoyl-ACP + proton + Malonyl-[acyl-carrier protein] => 8-methyl-3-oxo-nonanoyl-ACP + acyl carrier protein + Carbon dioxide  (cytosol)
   Genes: A1WS_RS16095 and A1WS_RS16075

88. 8-methyl-3-oxo-nonanoyl-ACPNADP+ oxidoreductase (3OAR8M9), EC 1.1.1.100
   8-methyl-3-oxo-nonanoyl-ACP + proton + Nicotinamide adenine dinucleotide phosphate - reduced <=> 8-methyl-3-hydroxy-nonanoyl-ACP + Nicotinamide adenine dinucleotide phosphate  (cytosol)
   Genes: A1WS_RS22805 or A1WS_RS16085

89. 8-methyl-nonanoyl-ACPmalonyl-[acyl-carrier-protein] C-acyltransferase (decarboxylating) (3OAS8M9), EC 2.3.1.41
   8-methyl-nonanoyl-ACP + proton + Malonyl-[acyl-carrier protein] => 10-methyl-3-oxo-undecanoyl-ACP + acyl carrier protein + Carbon dioxide  (cytosol)
   Genes: A1WS_RS16095 and A1WS_RS16075

90. 10-methyl-3-oxo-undecanoyl-ACPNADP+ oxidoreductase (3OAR10M11), EC 1.1.1.100
   10-methyl-3-oxo-undecanoyl-ACP + proton + Nicotinamide adenine dinucleotide phosphate - reduced <=> 10-methyl-3-hydroxy-undecanoyl-ACP + Nicotinamide adenine dinucleotide phosphate  (cytosol)
   Genes: A1WS_RS16085 or A1WS_RS22805

91. beta-ketoacyl-ACP synthase (KAS14), EC 2.3.1.41
   Acetyl-ACP + proton + Malonyl-[acyl-carrier protein] => acyl carrier protein + Acetoacetyl-ACP + Carbon dioxide  (cytosol)
   Genes: (A1WS_RS16095 and A1WS_RS16075) or A1WS_RS09890

92. 3-oxoacyl-[acyl-carrier-protein] reductase (n-C4:0) (3OAR40), EC 1.1.1.100
   Acetoacetyl-ACP + proton + Nicotinamide adenine dinucleotide phosphate - reduced <=> (3R)-3-Hydroxyacyl-[acyl-carrier protein] + Nicotinamide adenine dinucleotide phosphate  (cytosol)
   Genes: A1WS_RS16085 or A1WS_RS22805

93. 3-hydroxyacyl-[acyl-carrier-protein] dehydratase (n-C4:0) (3HAD40), EC 4.2.1.59
   (3R)-3-Hydroxyacyl-[acyl-carrier protein] => But-2-enoyl-[acyl-carrier protein] + Water  (cytosol)

94. enoyl-[acyl-carrier-protein] reductase (NADH) (n-C4:0) (EAR40x), EC 1.3.1.9
   But-2-enoyl-[acyl-carrier protein] + proton + Nicotinamide adenine dinucleotide - reduced => Butyryl-ACP (n-C4:0ACP) + Nicotinamide adenine dinucleotide  (cytosol)
   Genes: A1WS_RS14955

95. 12-methyl-trans-tridec-2-enoyl-ACPNAD+ oxidoreductase (A-specific) (EAR12M13x), EC 1.3.1.9
   12-methyl-trans-tridec-2-enoyl-ACP + proton + Nicotinamide adenine dinucleotide - reduced => 12-methyl-tridecanoyl-ACP + Nicotinamide adenine dinucleotide  (cytosol)
   Genes: A1WS_RS14955

96. 14-methyl-trans-pentadec-2-enoyl-ACPNAD+ oxidoreductase (A-specific) (EAR14M15x), EC 1.3.1.9
   14-methyl-trans-pentadec-2-enoyl-ACP + proton + Nicotinamide adenine dinucleotide - reduced => 14-methyl-pentadecanoyl-ACP + Nicotinamide adenine dinucleotide  (cytosol)
   Genes: A1WS_RS14955

97. 4-methyl-trans-pent-2-enoyl-ACPNAD+ oxidoreductase (A-specific) (EAR4M5x), EC 1.3.1.9
   4-methyl-trans-pent-2-enoyl-ACP + proton + Nicotinamide adenine dinucleotide - reduced => 4-methyl-pentanoyl-ACP + Nicotinamide adenine dinucleotide  (cytosol)
   Genes: A1WS_RS14955

98. 6-methyl-trans-hept-2-enoyl-ACPNAD+ oxidoreductase (A-specific) (EAR6M7x), EC 1.3.1.9
   6-methyl-trans-hept-2-enoyl-ACP + proton + Nicotinamide adenine dinucleotide - reduced => 6-methyl-heptanoyl-ACP + Nicotinamide adenine dinucleotide  (cytosol)
   Genes: A1WS_RS14955

99. 8-methyl-trans-non-2-enoyl-ACPNAD+ oxidoreductase (A-specific) (EAR8M9x), EC 1.3.1.9
   8-methyl-trans-non-2-enoyl-ACP + proton + Nicotinamide adenine dinucleotide - reduced => 8-methyl-nonanoyl-ACP + Nicotinamide adenine dinucleotide  (cytosol)
   Genes: A1WS_RS14955

100. 3-hydroxyacyl-CoA dehydratase (3-hydroxyisobutyryl-CoA) (ECOAH12), EC 4.2.1.17
   2-Methylprop-2-enoyl-CoA + Water => (S)-3-Hydroxyisobutyryl-CoA  (cytosol)
   Genes: A1WS_RS09810 or A1WS_RS01925

101. 3-hydroxyacyl-CoA ((R)-3-hydroxybutanoyl-CoA) (ECOAH1R), EC 4.2.1.55
   (R)-3-hydroxybutanoyl-CoA(4-) <=> crotonoyl-CoA(4-) + Water  (cytosol)
   Genes: A1WS_RS22815

102. 3-hydroxyacyl-CoA dehydratase (3-hydroxybutanoyl-CoA) (ECOAH1), EC 4.2.1.17
   (S)-3-hydroxybutanoyl-CoA(4-) <=> crotonoyl-CoA(4-) + Water  (cytosol)
   Genes: A1WS_RS09810 or A1WS_RS01925

103. 2-Methylprop-2-enoyl-CoA (2-Methylbut-2-enoyl-CoA) (ECOAH9), EC 4.2.1.17
   2-methylcrotonoyl-CoA(4-) + Water <=> (2S,3S)-3-hydroxy-2-methylbutanoyl-CoA(4-)  (cytosol)
   Genes: A1WS_RS09810 or A1WS_RS01925

104. 3-hydroxyacyl-CoA dehydrogenase (2-Methylacetoacetyl-CoA) (HACD9), EC 1.1.1.35
   (2S,3S)-3-hydroxy-2-methylbutanoyl-CoA(4-) + Nicotinamide adenine dinucleotide <=> 2-methylacetoacetyl-CoA(4-) + proton + Nicotinamide adenine dinucleotide - reduced  (cytosol)
   Genes: (unknown gene and (A1WS_RS09810 or A1WS_RS01925)) or (A1WS_RS01925 or A1WS_RS09810)

105. Fatty-Acid- Coenzyme A Ligase (Tetradecanoate) (FACOAL140i), EC 6.2.1.3
   ATP + Coenzyme A + tetradecanoate (n-C14:0) => AMP + Diphosphate + Tetradecanoyl-CoA (n-C14:0CoA)  (cytosol)
   Genes: A1WS_RS12320 or WP_001295492.1

106. C160 Fatty Acid Activation (FACOAL160i), EC 6.2.1.3
   ATP + Coenzyme A + Hexadecanoate (n-C16:0) => AMP + Palmitoyl-CoA (n-C16:0CoA) + Diphosphate  (cytosol)
   Genes: A1WS_RS12320 or WP_001295492.1

107. Fatty-Acid- Coenzyme A Ligase (Hexadecenoate) (FACOAL161)
   ATP + Coenzyme A + Hexadecenoate (n-C16:1) <=> AMP + Hexadecenoyl-CoA (n-C16:1CoA) + Diphosphate  (cytosol)
   Genes: A1WS_RS12320 or WP_001295492.1

108. C180 Fatty Acid Activation (FACOAL180i), EC 6.2.1.3
   ATP + Coenzyme A + octadecanoate (n-C18:0) => AMP + Diphosphate + Stearoyl-CoA (n-C18:0CoA)  (cytosol)
   Genes: A1WS_RS12320 or WP_001295492.1

109. C181 Fatty Acid Activation (FACOAL181i), EC 6.2.1.3
   ATP + Coenzyme A + octadecenoate (n-C18:1) => AMP + Octadecenoyl-CoA (n-C18:1CoA) + Diphosphate  (cytosol)
   Genes: WP_001295492.1 or A1WS_RS12320

110. fatty-acid--CoA ligase (ANTEISO15) (FACOALAI15), EC 6.2.1.3
   ATP + Coenzyme A + Fatty acid (Anteiso-C15:0) <=> fa4coa,Anteiso-C15:0 CoA Anteisopentadecanoyl-CoA + AMP + Diphosphate  (cytosol)
   Genes: WP_001295492.1 or A1WS_RS12320

111. fatty-acid--CoA ligase (ANTEISO17) (FACOALAI17), EC 6.2.1.3
   ATP + Coenzyme A + Fatty acid (Anteiso-C17:0) <=> fa12coa,Anteiso-C17:0 CoA Anteisoheptadecanoyl-CoA + AMP + Diphosphate  (cytosol)
   Genes: A1WS_RS12320 or WP_001295492.1

112. fatty-acid--CoA ligase (ISO14) (FACOALI14), EC 6.2.1.3
   ATP + Coenzyme A + Fatty acid (Iso-C14:0) <=> AMP + fa1coa,Iso-C14:0 CoA Isotetradecanoyl-CoA + Diphosphate  (cytosol)
   Genes: WP_001295492.1 or A1WS_RS12320

113. fatty-acid--CoA ligase (ISO15) (FACOALI15), EC 6.2.1.3
   ATP + Coenzyme A + Fatty acid (Iso-C15:0) <=> AMP + fa3coa,Iso-C15:0 CoA Isopentadecanoyl-CoA + Diphosphate  (cytosol)
   Genes: WP_001295492.1 or A1WS_RS12320

114. fatty-acid--CoA ligase (ISO16) (FACOALI16), EC 6.2.1.3
   ATP + Coenzyme A + Fatty acid (iso-C16:0) <=> AMP + fa6coa,Iso-C16:0 CoA Isohexadecanoyl-CoA + Diphosphate  (cytosol)
   Genes: A1WS_RS12320 or WP_001295492.1

115. fatty-acid--CoA ligase (ISO17) (FACOALI17), EC 6.2.1.3
   ATP + Coenzyme A + Fatty acid (Iso-C17:0) <=> AMP + fa11coa, Iso-C17:0 CoA Isoheptadecanoyl-CoA + Diphosphate  (cytosol)
   Genes: A1WS_RS12320 or WP_001295492.1

116. 3-hydroxyacyl-CoA dehydrogenase (acetoacetyl-CoA) (HACD1), EC 1.1.1.35
   Acetoacetyl-CoA + proton + Nicotinamide adenine dinucleotide - reduced <=> (S)-3-hydroxybutanoyl-CoA(4-) + Nicotinamide adenine dinucleotide  (cytosol)
   Genes: (unknown gene and (A1WS_RS01925 or A1WS_RS09810)) or (A1WS_RS01925 or A1WS_RS09810)

117. 3-hydroxyacyl-CoA dehydrogenase (3-oxohexanoyl-CoA) (HACD2), EC 1.1.1.35
   3-Oxohexanoyl-CoA + proton + Nicotinamide adenine dinucleotide - reduced <=> (S)-3-Hydroxyhexanoyl-CoA + Nicotinamide adenine dinucleotide  (cytosol)
   Genes: (unknown gene and (A1WS_RS01925 or A1WS_RS09810)) or (A1WS_RS09810 or A1WS_RS01925)

118. 3-hydroxyacyl-CoA dehydrogenase (3-oxooctanoyl-CoA) (HACD3), EC 1.1.1.35
   3-Oxooctanoyl-CoA + proton + Nicotinamide adenine dinucleotide - reduced <=> (S)-3-Hydroxyoctanoyl-CoA + Nicotinamide adenine dinucleotide  (cytosol)
   Genes: ((A1WS_RS01925 or A1WS_RS09810) and unknown gene) or (A1WS_RS09810 or A1WS_RS01925)

119. 3-hydroxyacyl-CoA dehydratase (3-hydroxyoctanoyl-CoA) (ECOAH3), EC 4.2.1.17
   (S)-3-Hydroxyoctanoyl-CoA <=> Water + trans-Oct-2-enoyl-CoA  (cytosol)
   Genes: A1WS_RS01925 or A1WS_RS09810

120. 3-hydroxyacyl-CoA dehydrogenase (3-oxodecanoyl-CoA) (HACD4), EC 1.1.1.35
   3-Oxodecanoyl-CoA + proton + Nicotinamide adenine dinucleotide - reduced <=> (S)-3-Hydroxydecanoyl-CoA + Nicotinamide adenine dinucleotide  (cytosol)
   Genes: ((A1WS_RS01925 or A1WS_RS09810) and unknown gene) or (A1WS_RS01925 or A1WS_RS09810)

121. 3-hydroxyacyl-CoA dehydratase (3-hydroxydecanoyl-CoA) (ECOAH4), EC 4.2.1.17
   (S)-3-Hydroxydecanoyl-CoA <=> trans-Dec-2-enoyl-CoA + Water  (cytosol)
   Genes: A1WS_RS09810 or A1WS_RS01925

122. 3-hydroxyacyl-CoA dehydrogenase (3-oxododecanoyl-CoA) (HACD5), EC 1.1.1.35
   3-Oxododecanoyl-CoA + proton + Nicotinamide adenine dinucleotide - reduced <=> (S)-3-Hydroxydodecanoyl-CoA + Nicotinamide adenine dinucleotide  (cytosol)
   Genes: ((A1WS_RS01925 or A1WS_RS09810) and unknown gene) or (A1WS_RS01925 or A1WS_RS09810)

123. 3-hydroxyacyl-CoA dehydratase (3-hydroxydodecanoyl-CoA) (ECOAH5), EC 4.2.1.17
   (S)-3-Hydroxydodecanoyl-CoA <=> trans-Dodec-2-enoyl-CoA + Water  (cytosol)
   Genes: A1WS_RS09810 or A1WS_RS01925

124. 3-hydroxyacyl-CoA dehydrogenase (3-oxotetradecanoyl-CoA) (HACD6), EC 1.1.1.35
   3-Oxotetradecanoyl-CoA + proton + Nicotinamide adenine dinucleotide - reduced <=> (S)-3-Hydroxytetradecanoyl-CoA + Nicotinamide adenine dinucleotide  (cytosol)
   Genes: ((A1WS_RS01925 or A1WS_RS09810) and unknown gene) or (A1WS_RS01925 or A1WS_RS09810)

125. 3-hydroxyacyl-CoA dehydratase (3-hydroxytetradecanoyl-CoA) (ECOAH6), EC 4.2.1.17
   (S)-3-Hydroxytetradecanoyl-CoA <=> Water + trans-Tetradec-2-enoyl-CoA  (cytosol)
   Genes: A1WS_RS09810 or A1WS_RS01925

126. 3-hydroxyacyl-CoA dehydrogenase (3-oxohexadecanoyl-CoA) (HACD7), EC 1.1.1.35
   3-oxopalmitoyl-CoA(4-) + proton + Nicotinamide adenine dinucleotide - reduced <=> (S)-3-Hydroxyhexadecanoyl-CoA + Nicotinamide adenine dinucleotide  (cytosol)
   Genes: (unknown gene and (A1WS_RS01925 or A1WS_RS09810)) or (A1WS_RS09810 or A1WS_RS01925)

127. 3-hydroxyacyl-CoA dehydratase (3-hydroxyhexadecanoyl-CoA) (ECOAH7), EC 4.2.1.17
   (S)-3-Hydroxyhexadecanoyl-CoA <=> Water + trans-Hexadec-2-enoyl-CoA  (cytosol)
   Genes: A1WS_RS09810 or A1WS_RS01925

128. 3-hydroxyadipyl-CoA dehydrogenase (NADH) (HADPCOADH3), EC 1.1.1.35
   (3S)-3-Hydroxyadipyl-CoA + Nicotinamide adenine dinucleotide => proton + Nicotinamide adenine dinucleotide - reduced + 3-Oxoadipyl-CoA  (cytosol)
   Genes: (unknown gene and (A1WS_RS01925 or A1WS_RS09810)) or (A1WS_RS09810 or A1WS_RS01925)

129. Palmitoyl Coenzyme A Hydrolase (RE0578C)
   docosanoylcoa + Water <=> Coenzyme A + Behenic acid + proton  (cytosol)
   Genes: A1WS_RS10680 or A1WS_RS19660

130. Palmitoyl Coenzyme A Hydrolase (RE0579C), EC 3.1.2.2
   Water + tetracosanoyl-CoA (n-C24:0CoA) <=> Coenzyme A + proton + lignocerate  (cytosol)
   Genes: A1WS_RS19660 or A1WS_RS10680

131. RE3237 (RE3237C)
   Water + nervonyl coenzyme A <=> Coenzyme A + proton + nervonate  (cytosol)
   Genes: A1WS_RS19660 or A1WS_RS10680

132. RE3238 (RE3238C)
   11-cis-eicosenoyl-CoA + Water <=> Eicosenoic acid + Coenzyme A + proton  (cytosol)
   Genes: A1WS_RS19660 or A1WS_RS10680

133. RE3239 (RE3239C)
   cis-13-docosenoyl-CoA + Water <=> Coenzyme A + docosenoic acid (C22:1) + proton  (cytosol)
   Genes: A1WS_RS19660 or A1WS_RS10680

Genes: A1WS_RS16085, A1WS_RS22805, A1WS_RS16095, A1WS_RS16075, A1WS_RS09890, A1WS_RS14955, A1WS_RS09810, A1WS_RS01925, A1WS_RS22815, A1WS_RS12320, WP_001295492.1, A1WS_RS10680, A1WS_RS19660